2016_01_18_meoh_models (marichards/methanococcus): Glycolysis and Gluconeogenesis
Organism: an organism or community that the file does not name
12 reactions and 9 genes.

reaction | equation | compartment | EC | gene rule | PMID
rxn00459[c0]: 2-Phospho-D-glycerate hydro-lyase | 2-Phospho-D-glycerate <-> H2O + Phosphoenolpyruvate | cytosol | 4.2.1.11 | mmp0396 | -
rxn00148[c0]: ATP:pyruvate O2-phosphotransferase | ATP + Pyruvate <-> ADP + Phosphoenolpyruvate | cytosol | 2.7.1.40 | mmp1605 | -
rxn00558[c0]: D-Glucose-6-phosphate ketol-isomerase | D-glucose-6-phosphate <-> D-fructose-6-phosphate | cytosol | 5.3.1.9 | mmp1295 | -
rxn02380[c0]: beta-D-Glucose 6-phosphate ketol-isomerase | beta-D-Glucose 6-phosphate <-> D-fructose-6-phosphate | cytosol | 5.3.1.9 | mmp1295 | -
rxn00549[c0]: D-Fructose-1,6-bisphosphate 1-phosphohydrolase | H2O + D-fructose-1,6-bisphosphate <-> H+ + Phosphate + D-fructose-6-phosphate | cytosol | 3.1.3.11 | mmp0317 | -
rxn00786[c0]: D-Fructose-1,6-bisphosphate D-glyceraldehyde-3-phosphate-lyase | D-fructose-1,6-bisphosphate <-> Glycerone-phosphate + Glyceraldehyde3-phosphate | cytosol | 4.1.2.13 | mmp0293 | -
rxn07191[c0]: D-glyceraldehyde-3-phosphate:ferredoxin oxidoreductase | H2O + Glyceraldehyde3-phosphate + Oxidizedferredoxin -> 3 H+ + 3-Phosphoglycerate + Reducedferredoxin | cytosol | 1.2.7.6 | mmp0945 | -
rxn01100[c0]: ATP:3-phospho-D-glycerate 1-phosphotransferase | H+ + ATP + 3-Phosphoglycerate <-> ADP + 1,3-Bisphospho-D-glycerate | cytosol | 2.7.2.3 | mmp1532 | -
rxn00782[c0]: D-Glyceraldehyde-3-phosphate:NADP+ oxidoreductase(phosphorylating) | NADPH + 1,3-Bisphospho-D-glycerate -> NADP + Phosphate + Glyceraldehyde3-phosphate | cytosol | 1.2.1.12, 1.2.1.13, 1.2.1.59 | mmp0325 | -
rxn00781[c0]: D-Glyceraldehyde-3-phosphate:NAD+ oxidoreductase(phosphorylating) | NADP + Phosphate + Glyceraldehyde3-phosphate <-> NADPH + 1,3-Bisphospho-D-glycerate | cytosol | 1.2.1.12, 1.2.1.13, 1.2.1.59 | mmp0325 | -
rxn00147[c0]: ATP:pyruvate,water phosphotransferase | H2O + ATP + Pyruvate -> H+ + Phosphate + Phosphoenolpyruvate + AMP | cytosol | 2.7.9.2 | mmp1094 | -
rxn01977[c0]: alpha-D-Glucose 6-phosphate ketol-isomerase | D-glucose-6-phosphate <-> beta-D-Glucose 6-phosphate | cytosol | 5.1.3.15, 5.3.1.9 | mmp1295 | -